# C5-Branched dibasic acid metabolism - Afipia carboxidovorans OM5 (Goettingen)
KEGG pathway ocg00660
Organism: Afipia carboxidovorans OM5 (Goettingen) (Prokaryotes > Bacteria > Alphaproteobacteria > Afipia)
The steps and any description are KEGG's general ones. This genome's genes are matched to them by orthology.
Class: Metabolism > Carbohydrate metabolism

## Isoleucine biosynthesis, pyruvate => 2-oxobutanoate (module M00535, partly present)
Step 1: Pyruvate => (R)-2-Methylmalate. Reaction R07399. No gene is listed for this step.
Step 2: (R)-2-Methylmalate <=> 2-Methylmaleate. (R)-2-Methylmalate <=> 2-Methylmaleate + H2O (R03896, EC 4.2.1.35). Catalysed by 3-isopropylmalate/(R)-2-methylmalate dehydratase large subunit: leuC (OCA5_c02460); 3-isopropylmalate/(R)-2-methylmalate dehydratase small subunit: leuD (OCA5_c02440).
Step 3: 2-Methylmaleate <=> D-erythro-3-Methylmalate. 2-Methylmaleate + H2O <=> D-erythro-3-Methylmalate (R03898, EC 4.2.1.35). Catalysed by 3-isopropylmalate/(R)-2-methylmalate dehydratase large subunit: leuC; 3-isopropylmalate/(R)-2-methylmalate dehydratase small subunit: leuD.
Step 4: D-erythro-3-Methylmalate <=> 2-Oxobutanoate. 2-Oxobutanoate + CO2 + NADH + H+ <=> D-erythro-3-Methylmalate + NAD+ (R00994, EC 1.1.1.85). Catalysed by 3-isopropylmalate dehydrogenase: leuB (OCA5_c02380).

## Further reactions
- Pyruvate => (S)-2-Acetolactate. (S)-2-Acetolactate + CO2 <=> 2 Pyruvate (R00226, EC 2.2.1.6). Catalysed by acetolactate synthase I/II/III large subunit: ilvI (OCA5_c26840); acetolactate synthase I/III small subunit: ilvH (OCA5_c26830).
- Itaconate <=> Itaconyl-CoA. ATP + Itaconate + CoA <=> ADP + Orthophosphate + Itaconyl-CoA (R02404, EC 6.2.1.5). Catalysed by succinyl-CoA synthetase alpha subunit: sucD2 (OCA5_c13360), sucD3 (OCA5_c14960), sucD4 (OCA5_c15060); succinyl-CoA synthetase beta subunit: sucC1 (OCA5_c13350), sucC2 (OCA5_c14950), sucC3 (OCA5_c15070).
